bile acid 7alpha-dehydroxylation in an organism or community that the file does not name
Subsystem of CAG-269_sp904384245 (ParkinsonLab/Chicken_microbiome), a genome-scale metabolic model of an organism or community that the file does not name. It holds 4 reactions and 1 gene.

1. 3alpha-Hydroxy-5beta-cholanate:NAD+ oxidoreductase, EC 1.1.1.52
   NAD + Lithocholate <=> H+ + NADH + 3-Oxo-5beta-cholanate  (cytosol)
   Genes: k141_341_1483_3072

2. 3,7,12-trioxo-5beta-cholanate dehydrogenase, EC 1.1.1.52
   NAD + Cholate <=> H+ + NADH + (5beta,7alpha,12alpha)-7,12-dihydroxy-3-oxocholan-24-oate  (cytosol)
   Genes: k141_341_1483_3072

3. 3alpha-hydroxycholanate dehydrogenase (NAD+) utilizing DCA, EC 1.1.1.52
   NAD + Deoxycholate <=> H+ + NADH + (5beta,12alpha)-12-hydroxy-3-oxocholan-24-oate  (cytosol)
   Genes: k141_341_1483_3072

4. 3-alpha hydroxysteroid dehydrogenase, NAD+ dependent, EC 1.1.1.52
   NAD [cytosol] + Cholate [extracellular space] <=> H+ [cytosol] + NADH [cytosol] + (5beta,7alpha,12alpha)-7,12-dihydroxy-3-oxocholan-24-oate [extracellular space]
   Genes: k141_341_1483_3072